AGORA2 Acinetobacter baumannii NIPH 335: Vitamin B12 metabolism
Organism: Acinetobacter baumannii NIPH 335
13 reactions and 7 genes.

1. Cobinamide adenyltransferase (CBIAT), EC 2.5.1.17
   ATP + Cobinamide + proton <=> Adenosyl cobinamide + triphosphate(5-)  (cytosol)

2. Adenosyl cobinamide kinase (ADOCBIK), EC 2.7.1.156
   Adenosyl cobinamide + ATP => Adenosyl cobinamide phosphate + ADP + proton  (cytosol)
   Genes: F920_RS13855

3. Adenosyl cobinamide phosphate guanyltransferase (ACBIPGT), EC 2.7.1.156
   Adenosyl cobinamide phosphate + GTP + proton => Adenosine-GDP-cobinamide + Diphosphate  (cytosol)
   Genes: 1217633.3.1881_35.peg

4. Adenosylcobalamin 5-phosphate synthase (ADOCBLS), EC 3.1.3.73
   Adenosine-GDP-cobinamide + N1-(alpha-D-ribosyl)-5,6-dimethylbenzimidazole => Adenosylcobalamin + GMP + proton  (cytosol)
   Genes: 1217633.3.1877_38.peg

5. Adenosyl cobinamide kinase (GTP) (ADOCBIK2), EC 2.7.1.156
   Adenosyl cobinamide + GTP => Adenosyl cobinamide phosphate + GDP + proton  (cytosol)
   Genes: F920_RS13855

6. Oxygen Independent coproporphyrinogen-III oxidase (CPPPGO2), EC 1.3.99.22
   2 S-Adenosyl-L-methionine + Coproporphyrinogen III => 2 Carbon dioxide + 2 5-Deoxyadenosine + 2 L-methionine + Protoporphyrinogen IX  (cytosol)

7. protoporphyrinogen oxidase (anaerobic) (PPPGO3), EC 1.3.3.4
   3 Fumarate + Protoporphyrinogen IX => Protoporphyrin + 3 Succinate  (cytosol)

8. cob(I)yrinic acid a,c-diamide adenosyltransferase (CYRDAAT), EC 2.5.1.17
   ATP + Cob(I)yrinate a,c diamide + proton => Adenosyl cobyrinate diamide + triphosphate(5-)  (cytosol)
   Genes: 1217633.3.599_30.peg

9. alpha-ribazole 5-phosphate phosphatase (RZ5PP), EC 3.1.3.-
   N1-(5-Phospho-alpha-D-ribosyl)-5,6-dimethylbenzimidazole + Water => hydrogenphosphate + N1-(alpha-D-ribosyl)-5,6-dimethylbenzimidazole  (cytosol)
   Genes: F920_RS13845

10. S adenosyl L methionine uroporphyrinogen III C methyltransferase (UPP3MT3)
   S-Adenosyl-L-methionine + Uroporphyrinogen III <=> S-Adenosyl-L-homocysteine + proton + Precorrin 1  (cytosol)
   Genes: F920_RS08375

11. S adenosyl L methionine precorrin 1 C methyltransferase (P1CM)
   S-Adenosyl-L-methionine + Precorrin 1 <=> S-Adenosyl-L-homocysteine + dihydrosirohydrochlorin  (cytosol)
   Genes: F920_RS08375

12. sirohydrochlorin dehydrogenase (NAD) (SHCHD2), EC 1.3.1.76, 2.1.1.107
   dihydrosirohydrochlorin + Nicotinamide adenine dinucleotide => proton + Nicotinamide adenine dinucleotide - reduced + sirohydrochlorin  (cytosol)
   Genes: 1217633.3.754_1_2.peg or 1217633.3.754_1_2.peg

13. sirohydrochlorin ferrochelatase (SHCHF), EC 2.1.1.107, 1.3.1.76, 4.99.1.4
   Fe2+ + sirohydrochlorin => 3 proton + Siroheme  (cytosol)
   Genes: F920_RS08375